Lactobacillus equicursoris DSM 19284 = JCM 14600 = CIP 110162 (Tjmoutinho/Lactobacillus): Porphyrin and chlorophyll metabolism
Organism: Lactobacillus equicursoris DSM 19284 = JCM 14600 = CIP 110162
24 reactions and 2 genes.
The model file names no subsystems; reactions are grouped by the subsystem or pathway that their identifiers have in BiGG, VMH, KEGG or MetaCyc, so a group may be only a fragment of its pathway.

1. Fe(II):oxygen oxidoreductase (rxn00056_c), EC 1.16.3.1
   2 H2O + 4 fe3 => O2 + 4 H+ + 4 Fe2+  (cytosol)

2. S-Adenosyl-L-methionine:uroporphyrin-III C-methyltransferase (rxn02056_c), EC 4.99.1.4
   Sirohydrochlorin + Fe2+ => 2 H+ + Siroheme  (cytosol)

3. sirohydrochlorin cobalt-lyase (rxn04045_c), EC 4.99.1.3
   2 H+ + Cobalt-precorrin 2 => Co2+ + Sirohydrochlorin  (cytosol)

4. precorrin-6A reductase (rxn04050_c), EC 1.3.1.54
   NADP + Cobalt-precorrin 6B => NADPH + H+ + Cobalt-precorrin 6  (cytosol)

5. protoheme ferro-lyase (protoporphyrin-forming) (rxn00224_c), EC 4.99.1.1
   Heme + 2 H+ => Protoporphyrin + Fe2+  (cytosol)

6. Protoporphyrinogen-IX:oxygen oxidoreductase (rxn02304_c), EC 1.3.3.4
   6 H2O + 2 Protoporphyrin => 3 O2 + 2 ProtoporphyrinogenIX  (cytosol)

7. Coproporphyrinogen:oxygen oxidoreductase(decarboxylating) (rxn02303_c), EC 1.3.3.3
   2 H2O + 2 CO2 + ProtoporphyrinogenIX => O2 + 2 H+ + CoproporphyrinogenIII  (cytosol)

8. Uroporphyrinogen-III carboxy-lyase (rxn02288_c), EC 4.1.1.37
   4 CO2 + CoproporphyrinogenIII => 4 H+ + UroporphyrinogenIII  (cytosol)

9. S-Adenosyl-L-methionine:uroporphyrin-III C-methyltransferase (rxn02287_c), EC 2.1.1.107
   2 S-Adenosyl-L-methionine + UroporphyrinogenIII => 2 S-Adenosyl-homocysteine + H+ + Precorrin 2  (cytosol)

10. cobalt-precorrin-4 methyltransferase (rxn04048_c), EC 2.1.1.133
   S-Adenosyl-homocysteine + H+ + Cobalt-precorrin 5 => S-Adenosyl-L-methionine + Cobalt-precorrin 4  (cytosol)

11. precorrin-3B C17-methyltransferase (rxn04047_c), EC 2.1.1.131
   S-Adenosyl-homocysteine + Cobalt-precorrin 4 => S-Adenosyl-L-methionine + Cobalt-precorrin 3  (cytosol)

12. S-Adenosyl-L-methionine:uroporphyrin-III C-methyltransferase (rxn02774_c), EC 1.3.1.76
   NAD + Precorrin 2 => NADH + 2 H+ + Sirohydrochlorin  (cytosol)

13. ATP:cobinamide Cobeta-adenosyltransferase (rxn05029_c), EC 2.5.1.17
   ATP + H+ + Cobinamide => Triphosphate + Adenosyl cobinamide  (cytosol)

14. ATP:cob(I)yrinic acid-a,c-diamide Cobeta-adenosyltransferase (rxn03535_c), EC 2.5.1.17
   Triphosphate + Adenosyl cobyrinate diamide => ATP + H+ + Cob(I)yrinate diamide  (cytosol)

15. rxn04413 (rxn04413_c), EC 2.7.1.156
   GTP + Adenosyl cobinamide => GDP + H+ + Adenosyl cobinamide phosphate  (cytosol)

16. Adenosyl cobinamide phosphate guanyltransferase (rxn03537_c), EC 2.7.7.62
   GTP + Adenosyl cobinamide phosphate => PPi + H+ + Adenosylcobinamide-GDP  (cytosol)

17. Adenosylcobalamin 5'-phosphate synthase (rxn03538_c), EC 2.7.8.26
   alpha-Ribazole + Adenosylcobinamide-GDP => H+ + GMP + Calomide  (cytosol)

18. adenosylcobyric acid:(R)-1-aminopropan-2-ol ligase (ADP-forming) (rxn05054_c), EC 6.3.1.10
   ADP + Phosphate + H+ + Adenosyl cobinamide => ATP + 1-Aminopropan-2-ol + Adenosylcobyric acid  (cytosol)

19. adenosylcobyric acid synthase (glutamine-hydrolysing) (rxn03540_c), EC 6.3.5.10
   4 ADP + 4 Phosphate + 4 L-Glutamate + 4 H+ + Adenosylcobyric acid => 4 H2O + 4 ATP + 4 L-Glutamine + Adenosyl cobyrinate diamide  (cytosol)

20. cobyrinate:L-glutamine amido-ligase (ADP-forming) (rxn06979_c), EC 6.3.5.11
   2 H2O + 2 ATP + 2 L-Glutamine + Cobyrinate <=> 2 ADP + 2 Phosphate + 2 L-Glutamate + 2 H+ + Cob(II)yrinate diamide  (cytosol)
   Genes: 1293597_._4_._peg_._1648

21. L-Glutamate:tRNA(Glu) ligase (AMP-forming) (rxn06937_c), EC 6.1.1.17, 6.1.1.24
   ATP + L-Glutamate + tRNA-Glu => PPi + AMP + H+ + L-Glutamyl-tRNA-Glu  (cytosol)
   Genes: 1293597_._4_._peg_._408

22. precorrin-8X methylmutase (rxn04052_c), EC 5.4.1.2, 5.4.99.60
   Cobyrinate => 2 H+ + Cobalt-precorrin 8  (cytosol)

23. Nicotinate-nucleotide:dimethylbenzimidazole phospho-D-ribosyltransferase (rxn02897_c), EC 2.4.2.21
   Nicotinate ribonucleotide + Dimethylbenzimidazole => H+ + Niacin + alpha-Ribazole 5'-phosphate  (cytosol)

24. alpha-ribazole 5-phosphate phosphatase (rxn03150_c), EC 3.1.3.73
   H2O + alpha-Ribazole 5'-phosphate => Phosphate + alpha-Ribazole  (cytosol)

Genes: 1293597_._4_._peg_._408, 1293597_._4_._peg_._1648